# Biosynthesis of amino acids - Streptomyces coralus
KEGG pathway scoa01230
Organism: Streptomyces coralus (Prokaryotes > Bacteria > Actinomycetota > Streptomyces)
Genes are placed on KEGG's reference pathway by orthology. The organism may not use every step.
Class: Pathway map

[Valine/isoleucine biosynthesis, pyruvate => valine / 2-oxobutanoate => isoleucine (module M00019, complete in this genome)]
Step 1: Pyruvate => (S)-2-Acetolactate. (S)-2-Acetolactate + CO2 <=> 2 Pyruvate (R00226, EC 2.2.1.6). Catalysed by acetolactate synthase I/II/III large subunit: QU709_11810, QU709_27255; acetolactate synthase I/III small subunit: ilvN (QU709_11805).
Step 2: (S)-2-Acetolactate <=> 3-Hydroxy-3-methyl-2-oxobutanoic acid (R05071, EC 1.1.1.86). Catalysed by ketol-acid reductoisomerase: ilvC (QU709_11800).
Step 3: 3-Hydroxy-3-methyl-2-oxobutanoic acid => (R)-2,3-Dihydroxy-3-methylbutanoate. (R)-2,3-Dihydroxy-3-methylbutanoate + NADP+ <=> 3-Hydroxy-3-methyl-2-oxobutanoic acid + NADPH + H+ (R04440, EC 1.1.1.86). Catalysed by ketol-acid reductoisomerase: ilvC.
* Alternative to steps 2-3: (S)-2-Acetolactate => (R)-2,3-Dihydroxy-3-methylbutanoate. (R)-2,3-Dihydroxy-3-methylbutanoate + NADP+ <=> (S)-2-Acetolactate + NADPH + H+ (R04439, EC 1.1.1.86). Catalysed by ketol-acid reductoisomerase: ilvC.
Step 4: (R)-2,3-Dihydroxy-3-methylbutanoate => 3-Methyl-2-oxobutanoic acid. (R)-2,3-Dihydroxy-3-methylbutanoate <=> 3-Methyl-2-oxobutanoic acid + H2O (R04441, EC 4.2.1.9). Catalysed by dihydroxy-acid dehydratase: ilvD (QU709_17910).
Step 5: 3-Methyl-2-oxobutanoic acid <=> L-Valine. L-Valine + 2-Oxoglutarate <=> 3-Methyl-2-oxobutanoic acid + L-Glutamate (R01214, EC 2.6.1.42). Catalysed by branched-chain amino acid aminotransferase: QU709_11720, QU709_35960.
Step 6: New starting compound: 2-Oxobutanoate => (S)-2-Aceto-2-hydroxybutanoate. Pyruvate + 2-Oxobutanoate <=> (S)-2-Aceto-2-hydroxybutanoate + CO2 (R08648, EC 2.2.1.6). Catalysed by acetolactate synthase I/II/III large subunit: QU709_11810, QU709_27255; acetolactate synthase I/III small subunit: ilvN.
Step 7: (S)-2-Aceto-2-hydroxybutanoate <=> (R)-3-Hydroxy-3-methyl-2-oxopentanoate (R05069, EC 1.1.1.86). Catalysed by ketol-acid reductoisomerase: ilvC.
Step 8: (R)-3-Hydroxy-3-methyl-2-oxopentanoate => (R)-2,3-Dihydroxy-3-methylpentanoate. (R)-2,3-Dihydroxy-3-methylpentanoate + NADP+ <=> (R)-3-Hydroxy-3-methyl-2-oxopentanoate + NADPH + H+ (R05068, EC 1.1.1.86). Catalysed by ketol-acid reductoisomerase: ilvC.
Step 9: (R)-2,3-Dihydroxy-3-methylpentanoate => (S)-3-Methyl-2-oxopentanoic acid. (R)-2,3-Dihydroxy-3-methylpentanoate <=> (S)-3-Methyl-2-oxopentanoic acid + H2O (R05070, EC 4.2.1.9). Catalysed by dihydroxy-acid dehydratase: ilvD.
Step 10: (S)-3-Methyl-2-oxopentanoic acid <=> L-Isoleucine. L-Isoleucine + 2-Oxoglutarate <=> (S)-3-Methyl-2-oxopentanoic acid + L-Glutamate (R02199, EC 2.6.1.42). Catalysed by branched-chain amino acid aminotransferase: QU709_11720, QU709_35960.

[Lysine biosynthesis, succinyl-DAP pathway, aspartate => lysine (module M00016, complete in this genome)]
Step 1: L-Aspartate => 4-Phospho-L-aspartate. ATP + L-Aspartate <=> ADP + 4-Phospho-L-aspartate (R00480, EC 2.7.2.4). Catalysed by aspartate kinase: QU709_14200, QU709_18855.
Step 2: 4-Phospho-L-aspartate => L-Aspartate 4-semialdehyde. L-Aspartate 4-semialdehyde + Orthophosphate + NADP+ <=> 4-Phospho-L-aspartate + NADPH + H+ (R02291, EC 1.2.1.11). Catalysed by aspartate-semialdehyde dehydrogenase: QU709_18850, QU709_28045.
Step 3: L-Aspartate 4-semialdehyde => (2S,4S)-4-Hydroxy-2,3,4,5-tetrahydrodipicolinate. L-Aspartate 4-semialdehyde + Pyruvate <=> (2S,4S)-4-Hydroxy-2,3,4,5-tetrahydrodipicolinate + H2O (R10147, EC 4.3.3.7). Catalysed by 4-hydroxy-tetrahydrodipicolinate synthase: QU709_06630, dapA (QU709_10660), QU709_28875, dapA (QU709_33485), QU709_33670.
Step 4: (2S,4S)-4-Hydroxy-2,3,4,5-tetrahydrodipicolinate => 2,3,4,5-Tetrahydrodipicolinate. 2,3,4,5-Tetrahydrodipicolinate + NAD+ + H2O <=> (2S,4S)-4-Hydroxy-2,3,4,5-tetrahydrodipicolinate + NADH + H+ (R04198, EC 1.17.1.8). Catalysed by 4-hydroxy-tetrahydrodipicolinate reductase: dapB (QU709_10685). Alternatively: 2,3,4,5-Tetrahydrodipicolinate + NADP+ + H2O <=> (2S,4S)-4-Hydroxy-2,3,4,5-tetrahydrodipicolinate + NADPH + H+ (R04199, EC 1.17.1.8). Catalysed by 4-hydroxy-tetrahydrodipicolinate reductase: dapB.
Step 5: 2,3,4,5-Tetrahydrodipicolinate => N-Succinyl-2-L-amino-6-oxoheptanedioate. Succinyl-CoA + 2,3,4,5-Tetrahydrodipicolinate + H2O <=> CoA + N-Succinyl-2-L-amino-6-oxoheptanedioate (R04365, EC 2.3.1.117). Catalysed by 2,3,4,5-tetrahydropyridine-2,6-dicarboxylate N-succinyltransferase: dapD (QU709_33465).
Step 6: N-Succinyl-2-L-amino-6-oxoheptanedioate => N-Succinyl-LL-2,6-diaminoheptanedioate. N-Succinyl-LL-2,6-diaminoheptanedioate + 2-Oxoglutarate <=> N-Succinyl-2-L-amino-6-oxoheptanedioate + L-Glutamate (R04475, EC 2.6.1.17). Catalysed by acetylornithine/N-succinyldiaminopimelate aminotransferase: QU709_35735; N-succinyldiaminopimelate aminotransferase: QU709_19165.
Step 7: N-Succinyl-LL-2,6-diaminoheptanedioate => LL-2,6-Diaminoheptanedioate. N-Succinyl-LL-2,6-diaminoheptanedioate + H2O <=> Succinate + LL-2,6-Diaminoheptanedioate (R02734, EC 3.5.1.18). Catalysed by succinyl-diaminopimelate desuccinylase: dapE (QU709_13885).
Step 8: LL-2,6-Diaminoheptanedioate <=> meso-2,6-Diaminoheptanedioate (R02735, EC 5.1.1.7). Catalysed by diaminopimelate epimerase: dapF (QU709_10385).
Step 9: meso-2,6-Diaminoheptanedioate => L-Lysine. meso-2,6-Diaminoheptanedioate <=> L-Lysine + CO2 (R00451, EC 4.1.1.20). Catalysed by diaminopimelate decarboxylase: QU709_00470, lysA (QU709_12830), QU709_25530, QU709_44680.

[Histidine biosynthesis, PRPP => histidine (module M00026, complete in this genome)]
Step 1: 5-Phospho-alpha-D-ribose 1-diphosphate => 1-(5-Phospho-D-ribosyl)-ATP. 1-(5-Phospho-D-ribosyl)-ATP + Diphosphate <=> ATP + 5-Phospho-alpha-D-ribose 1-diphosphate (R01071, EC 2.4.2.17). Catalysed by ATP phosphoribosyltransferase: hisG (QU709_36525).
Step 2: 1-(5-Phospho-D-ribosyl)-ATP => Phosphoribosyl-AMP. 1-(5-Phospho-D-ribosyl)-ATP + H2O <=> Phosphoribosyl-AMP + Diphosphate (R04035, EC 3.6.1.31). Catalysed by phosphoribosyl-ATP pyrophosphohydrolase: QU709_36520.
Step 3: Phosphoribosyl-AMP => 5-(5-Phospho-D-ribosylaminoformimino)-1-(5-phosphoribosyl)-imidazole-4-carboxamide. Phosphoribosyl-AMP + H2O <=> 5-(5-Phospho-D-ribosylaminoformimino)-1-(5-phosphoribosyl)-imidazole-4-carboxamide (R04037, EC 3.5.4.19). Catalysed by phosphoribosyl-AMP cyclohydrolase: hisI (QU709_32590).
Step 4: 5-(5-Phospho-D-ribosylaminoformimino)-1-(5-phosphoribosyl)-imidazole-4-carboxamide <=> N-(5'-Phospho-D-1'-ribulosylformimino)-5-amino-1-(5''-phospho-D-ribosyl)-4-imidazolecarboxamide (R04640, EC 5.3.1.16). Catalysed by phosphoribosyl isomerase A: priA (QU709_32560).
Step 5: N-(5'-Phospho-D-1'-ribulosylformimino)-5-amino-1-(5''-phospho-D-ribosyl)-4-imidazolecarboxamide => D-erythro-1-(Imidazol-4-yl)glycerol 3-phosphate. N-(5'-Phospho-D-1'-ribulosylformimino)-5-amino-1-(5''-phospho-D-ribosyl)-4-imidazolecarboxamide + L-Glutamine <=> D-erythro-1-(Imidazol-4-yl)glycerol 3-phosphate + 1-(5'-Phosphoribosyl)-5-amino-4-imidazolecarboxamide + L-Glutamate (R04558, EC 4.3.2.10). Catalysed by imidazole glycerol-phosphate synthase subunit HisF: hisF (QU709_32570); imidazole glycerol-phosphate synthase subunit HisH: hisH (QU709_32555).
Step 6: D-erythro-1-(Imidazol-4-yl)glycerol 3-phosphate => 3-(Imidazol-4-yl)-2-oxopropyl phosphate. D-erythro-1-(Imidazol-4-yl)glycerol 3-phosphate <=> 3-(Imidazol-4-yl)-2-oxopropyl phosphate + H2O (R03457, EC 4.2.1.19). Catalysed by imidazoleglycerol-phosphate dehydratase: hisB (QU709_32545).
Step 7: 3-(Imidazol-4-yl)-2-oxopropyl phosphate => L-Histidinol phosphate. L-Histidinol phosphate + 2-Oxoglutarate <=> 3-(Imidazol-4-yl)-2-oxopropyl phosphate + L-Glutamate (R03243, EC 2.6.1.9). Catalysed by histidinol-phosphate aminotransferase: hisC (QU709_21280), QU709_32540, cobC (QU709_33925).
Step 8: L-Histidinol phosphate => L-Histidinol. L-Histidinol phosphate + H2O <=> L-Histidinol + Orthophosphate (R03013, EC 3.1.3.15). Catalysed by histidinol-phosphatase (PHP family): QU709_29510; histidinol-phosphatase: hisN (QU709_13480).
Step 9: L-Histidinol => L-Histidinal. L-Histidinol + NAD+ <=> L-Histidinal + NADH + H+ (R03012, EC 1.1.1.23). Catalysed by histidinol dehydrogenase: hisD (QU709_32535).
Step 10: L-Histidinal => L-Histidine. L-Histidinal + H2O + NAD+ <=> L-Histidine + NADH + H+ (R01163, EC 1.1.1.23). Catalysed by histidinol dehydrogenase: hisD.

[Ornithine biosynthesis, glutamate => ornithine (module M00028, complete in this genome)]
Step 1: L-Glutamate => N-Acetyl-L-glutamate. Acetyl-CoA + L-Glutamate <=> CoA + N-Acetyl-L-glutamate (R00259, EC 2.3.1.1). Catalysed by amino-acid N-acetyltransferase: QU709_18050; glutamate N-acetyltransferase / amino-acid N-acetyltransferase: argJ (QU709_35725); N-acetylglutamate synthase: QU709_13910.
Step 2: N-Acetyl-L-glutamate => N-Acetyl-L-glutamate 5-phosphate. ATP + N-Acetyl-L-glutamate <=> ADP + N-Acetyl-L-glutamate 5-phosphate (R02649, EC 2.7.2.8). Catalysed by acetylglutamate kinase: argB (QU709_35730).
Step 3: N-Acetyl-L-glutamate 5-phosphate => N-Acetyl-L-glutamate 5-semialdehyde. N-Acetyl-L-glutamate 5-semialdehyde + Orthophosphate + NADP+ <=> N-Acetyl-L-glutamate 5-phosphate + NADPH + H+ (R03443, EC 1.2.1.38). Catalysed by N-acetyl-gamma-glutamyl-phosphate reductase: argC (QU709_35720).
Step 4: N-Acetyl-L-glutamate 5-semialdehyde => N-Acetylornithine. N-Acetylornithine + 2-Oxoglutarate <=> N-Acetyl-L-glutamate 5-semialdehyde + L-Glutamate (R02283, EC 2.6.1.11). Catalysed by acetylornithine/N-succinyldiaminopimelate aminotransferase: QU709_35735.
Step 5: N-Acetylornithine => L-Ornithine. N-Acetylornithine + H2O <=> Acetate + L-Ornithine (R00669, EC 3.5.1.16). Catalysed by acetylornithine deacetylase: QU709_02275, QU709_17640. Alternatively: N-Acetylornithine + L-Glutamate <=> L-Ornithine + N-Acetyl-L-glutamate (R02282, EC 2.3.1.35). Catalysed by glutamate N-acetyltransferase / amino-acid N-acetyltransferase: argJ.

[Glycolysis, core module involving three-carbon compounds (module M00002, complete in this genome)]
Step 1: Glycerone phosphate <=> D-Glyceraldehyde 3-phosphate. D-Glyceraldehyde 3-phosphate <=> Glycerone phosphate (R01015, EC 5.3.1.1). Catalysed by triosephosphate isomerase (TIM): tpiA (QU709_33310).
Step 2: D-Glyceraldehyde 3-phosphate <=> 3-Phospho-D-glyceroyl phosphate. D-Glyceraldehyde 3-phosphate + Orthophosphate + NAD+ <=> 3-Phospho-D-glyceroyl phosphate + NADH + H+ (R01061, EC 1.2.1.12). Catalysed by glyceraldehyde 3-phosphate dehydrogenase (phosphorylating): gap (QU709_33300), QU709_41560.
Step 3: 3-Phospho-D-glyceroyl phosphate <=> 3-Phospho-D-glycerate. ATP + 3-Phospho-D-glycerate <=> ADP + 3-Phospho-D-glyceroyl phosphate (R01512, EC 2.7.2.3). Catalysed by phosphoglycerate kinase: QU709_33305.
Step 4: 3-Phospho-D-glycerate <=> 2-Phospho-D-glycerate. 2-Phospho-D-glycerate <=> 3-Phospho-D-glycerate (R01518, EC 5.4.2.11). Catalysed by 2,3-bisphosphoglycerate-dependent phosphoglycerate mutase: QU709_23065.
Step 5: 2-Phospho-D-glycerate <=> Phosphoenolpyruvate. 2-Phospho-D-glycerate <=> Phosphoenolpyruvate + H2O (R00658, EC 4.2.1.11). Catalysed by enolase 1/2/3: eno (QU709_01600), eno (QU709_25385), eno (QU709_45170).
Step 6: Phosphoenolpyruvate => Pyruvate. ATP + Pyruvate <=> ADP + Phosphoenolpyruvate (R00200, EC 2.7.1.40). Catalysed by pyruvate kinase: pyk (QU709_12465), pyk (QU709_32805).

[Threonine biosynthesis, aspartate => homoserine => threonine (module M00018, complete in this genome)]
Step 1: L-Aspartate => 4-Phospho-L-aspartate. Reaction R00480 (QU709_14200, QU709_18855), as in step 1 of module M00016.
Step 2: 4-Phospho-L-aspartate => L-Aspartate 4-semialdehyde. Reaction R02291 (QU709_18850, QU709_28045), as in step 2 of module M00016.
Step 3: L-Aspartate 4-semialdehyde => L-Homoserine. L-Homoserine + NAD+ <=> L-Aspartate 4-semialdehyde + NADH + H+ (R01773, EC 1.1.1.3). Catalysed by homoserine dehydrogenase: QU709_12825. Alternatively: L-Homoserine + NADP+ <=> L-Aspartate 4-semialdehyde + NADPH + H+ (R01775, EC 1.1.1.3). Catalysed by homoserine dehydrogenase: QU709_12825.
Step 4: L-Homoserine => O-Phospho-L-homoserine. ATP + L-Homoserine <=> ADP + O-Phospho-L-homoserine (R01771, EC 2.7.1.39). Catalysed by homoserine kinase: thrB (QU709_12815).
Step 5: O-Phospho-L-homoserine => L-Threonine. O-Phospho-L-homoserine + H2O <=> L-Threonine + Orthophosphate (R01466, EC 4.2.3.1). Catalysed by threonine synthase: thrC (QU709_12820), thrC (QU709_23320).

[Pentose phosphate pathway, non-oxidative phase, fructose-6P => ribose-5P (module M00007, complete in this genome)]
Step 1: D-Fructose 6-phosphate + D-Glyceraldehyde 3-phosphate <=> D-Erythrose 4-phosphate + D-Xylulose 5-phosphate (R01067, EC 2.2.1.1). Catalysed by transketolase: tkt (QU709_05885), QU709_06980, tkt (QU709_33360).
Step 2: D-Erythrose 4-phosphate + D-Fructose 6-phosphate <=> Sedoheptulose 7-phosphate + D-Glyceraldehyde 3-phosphate. Sedoheptulose 7-phosphate + D-Glyceraldehyde 3-phosphate <=> D-Erythrose 4-phosphate + D-Fructose 6-phosphate (R08575, EC 2.2.1.2). Catalysed by transaldolase: tal (QU709_05890), QU709_07305, tal (QU709_33355).
Step 3: Sedoheptulose 7-phosphate + D-Glyceraldehyde 3-phosphate <=> D-Ribose 5-phosphate + D-Xylulose 5-phosphate (R01641, EC 2.2.1.1). Catalysed by transketolase: tkt, QU709_06980.
Step 4: D-Xylulose 5-phosphate <=> D-Ribulose 5-phosphate. D-Ribulose 5-phosphate <=> D-Xylulose 5-phosphate (R01529, EC 5.1.3.1). Catalysed by ribulose-phosphate 3-epimerase: rpe (QU709_36400).
Step 5: D-Ribulose 5-phosphate <=> D-Ribose 5-phosphate. D-Ribose 5-phosphate <=> D-Ribulose 5-phosphate (R01056, EC 5.3.1.6). Catalysed by ribose 5-phosphate isomerase B: QU709_28185, QU709_41205.

[Serine biosynthesis, glycerate-3P => serine (module M00020, complete in this genome)]
Step 1: 3-Phospho-D-glycerate <=> 3-Phosphonooxypyruvate. 3-Phospho-D-glycerate + NAD+ <=> 3-Phosphonooxypyruvate + NADH + H+ (R01513, EC 1.1.1.95). Catalysed by D-3-phosphoglycerate dehydrogenase / 2-oxoglutarate reductase: QU709_01575, serA (QU709_11795), QU709_28120.
Step 2: 3-Phosphonooxypyruvate <=> O-Phospho-L-serine. O-Phospho-L-serine + 2-Oxoglutarate <=> 3-Phosphonooxypyruvate + L-Glutamate (R04173, EC 2.6.1.52). Catalysed by phosphoserine aminotransferase: serC (QU709_23680).
Step 3: O-Phospho-L-serine => L-Serine. O-Phospho-L-serine + H2O <=> L-Serine + Orthophosphate (R00582, EC 3.1.3.3). Catalysed by phosphoserine phosphatase: QU709_21200, serB (QU709_34210), QU709_40440.

[Citrate cycle, first carbon oxidation, oxaloacetate => 2-oxoglutarate (module M00010, complete in this genome)]
Step 1: Oxaloacetate + Acetyl-CoA => Citrate. Citrate + CoA <=> Acetyl-CoA + H2O + Oxaloacetate (R00351, EC 2.3.3.1). Catalysed by citrate synthase: QU709_10180, QU709_10185, QU709_23815, QU709_27480, QU709_38975.
Step 2: Citrate => Isocitrate. Citrate <=> cis-Aconitate + H2O (R01325, EC 4.2.1.3). Catalysed by aconitate hydratase A / 2-methylisocitrate dehydratase: acnA (QU709_09520). Then: Isocitrate <=> cis-Aconitate + H2O (R01900, EC 4.2.1.3). Catalysed by aconitate hydratase A / 2-methylisocitrate dehydratase: acnA. Alternatively: Citrate <=> Isocitrate (R01324, EC 4.2.1.3). Catalysed by aconitate hydratase A / 2-methylisocitrate dehydratase: acnA.
Step 3: Isocitrate => 2-Oxoglutarate. Isocitrate + NADP+ <=> Oxalosuccinate + NADPH + H+ (R01899, EC 1.1.1.42). Catalysed by isocitrate dehydrogenase: QU709_03845. Then: Oxalosuccinate <=> 2-Oxoglutarate + CO2 (R00268, EC 1.1.1.42). Catalysed by isocitrate dehydrogenase: QU709_03845. Alternatively: Isocitrate + NADP+ <=> 2-Oxoglutarate + CO2 + NADPH + H+ (R00267, EC 1.1.1.42). Catalysed by isocitrate dehydrogenase: QU709_03845.

[Proline biosynthesis, glutamate => proline (module M00015, complete in this genome)]
Step 1: L-Glutamate => L-Glutamyl 5-phosphate. ATP + L-Glutamate <=> ADP + L-Glutamyl 5-phosphate (R00239, EC 2.7.2.11). Catalysed by glutamate 5-kinase: proB (QU709_28450).
Step 2: L-Glutamyl 5-phosphate => L-Glutamate 5-semialdehyde. L-Glutamate 5-semialdehyde + Orthophosphate + NADP+ <=> L-Glutamyl 5-phosphate + NADPH + H+ (R03313, EC 1.2.1.41). Catalysed by glutamate-5-semialdehyde dehydrogenase: QU709_28460.
Step 3: L-Glutamate 5-semialdehyde => (S)-1-Pyrroline-5-carboxylate. L-Glutamate 5-semialdehyde <=> (S)-1-Pyrroline-5-carboxylate + H2O (R03314). Non-enzymatic.
Step 4: (S)-1-Pyrroline-5-carboxylate => L-Proline. L-Proline + NADP+ <=> (S)-1-Pyrroline-5-carboxylate + NADPH + H+ (R01251, EC 1.5.1.2). Catalysed by pyrroline-5-carboxylate reductase: proC (QU709_17875).

[Arginine biosynthesis, ornithine => arginine (module M00844, complete in this genome)]
Step 1: Carbamoyl phosphate + L-Ornithine => L-Citrulline. Carbamoyl phosphate + L-Ornithine <=> Orthophosphate + L-Citrulline (R01398, EC 2.1.3.3). Catalysed by ornithine carbamoyltransferase: argF (QU709_09610).
Step 2: L-Citrulline + L-Aspartate => N-(L-Arginino)succinate. ATP + L-Citrulline + L-Aspartate <=> AMP + Diphosphate + N-(L-Arginino)succinate (R01954, EC 6.3.4.5). Catalysed by argininosuccinate synthase: argG (QU709_42270).
Step 3: N-(L-Arginino)succinate => L-Arginine + Fumarate. N-(L-Arginino)succinate <=> Fumarate + L-Arginine (R01086, EC 4.3.2.1). Catalysed by argininosuccinate lyase: argH (QU709_19965), argH (QU709_35775).

[Cysteine biosynthesis, serine => cysteine (module M00021, complete in this genome)]
Step 1: L-Serine => O-Acetyl-L-serine. L-Serine + Acetyl-CoA <=> O-Acetyl-L-serine + CoA (R00586, EC 2.3.1.30). Catalysed by serine O-acetyltransferase: QU709_29560.
Step 2: O-Acetyl-L-serine + Hydrogen sulfide => L-Cysteine. O-Acetyl-L-serine + Hydrogen sulfide <=> L-Cysteine + Acetate (R00897, EC 2.5.1.47). Catalysed by cysteine synthase: QU709_41265.

[Cysteine biosynthesis, homocysteine + serine => cysteine (module M00338, complete in this genome)]
Step 1: L-Serine + L-Homocysteine => L-Cystathionine. L-Serine + L-Homocysteine <=> L-Cystathionine + H2O (R01290, EC 4.2.1.22). Catalysed by cystathionine beta-synthase: QU709_25465.
Step 2: L-Cystathionine => L-Cysteine. L-Cystathionine + H2O <=> L-Cysteine + Ammonia + 2-Oxobutanoate (R01001, EC 4.4.1.1). Catalysed by cystathionine gamma-lyase: QU709_21220.

[Methionine biosynthesis, aspartate => homoserine => methionine (module M00017, partly present)]
Step 1: L-Aspartate => 4-Phospho-L-aspartate. Reaction R00480 (QU709_14200, QU709_18855), as in step 1 of module M00016.
Step 2: 4-Phospho-L-aspartate => L-Aspartate 4-semialdehyde. Reaction R02291 (QU709_18850, QU709_28045), as in step 2 of module M00016.
Step 3: L-Aspartate 4-semialdehyde => L-Homoserine. Reaction R01773 (QU709_12825), as in step 3 of module M00018. Alternatively: Reaction R01775 (QU709_12825), as in step 3 of module M00018.
Step 4: L-Homoserine => O-Succinyl-L-homoserine. Reaction R01777. No gene is listed for this step.
Step 5: O-Succinyl-L-homoserine => L-Cystathionine. O-Succinyl-L-homoserine + L-Cysteine <=> L-Cystathionine + Succinate (R03260, EC 2.5.1.48). Catalysed by cystathionine gamma-synthase: QU709_14930.
Step 6: From the product of step 3: L-Homoserine => O-Phospho-L-homoserine. Reaction R01771 (thrB), as in step 4 of module M00018.
Step 7: O-Phospho-L-homoserine => L-Cystathionine. Reaction R13363. No gene is listed for this step.
Step 8: L-Cystathionine => L-Homocysteine. L-Cystathionine + H2O <=> L-Homocysteine + Ammonia + Pyruvate (R01286, EC 4.4.1.13). Catalysed by cysteine-S-conjugate beta-lyase: QU709_00330.
Step 9: L-Homocysteine => L-Methionine. 5-Methyltetrahydrofolate + L-Homocysteine <=> Tetrahydrofolate + L-Methionine (R00946, EC 2.1.1.13). Catalysed by 5-methyltetrahydrofolate--homocysteine methyltransferase: metH (QU709_14280), metH (QU709_35280). Alternatively: 5-Methyltetrahydropteroyltri-L-glutamate + L-Homocysteine <=> Tetrahydropteroyltri-L-glutamate + L-Methionine (R04405, EC 2.1.1.14). Catalysed by 5-methyltetrahydropteroyltriglutamate--homocysteine methyltransferase: metE (QU709_01450).

[Shikimate pathway, phosphoenolpyruvate + erythrose-4P => chorismate (module M00022, partly present)]
Step 1: Phosphoenolpyruvate + D-Erythrose 4-phosphate => 2-Dehydro-3-deoxy-D-arabino-heptonate 7-phosphate. Phosphoenolpyruvate + D-Erythrose 4-phosphate + H2O <=> 2-Dehydro-3-deoxy-D-arabino-heptonate 7-phosphate + Orthophosphate (R01826, EC 2.5.1.54). Catalysed by 3-deoxy-7-phosphoheptulonate synthase: QU709_14225, QU709_32195, QU709_42090.
Step 2: 2-Dehydro-3-deoxy-D-arabino-heptonate 7-phosphate => 3-Dehydroquinate. 2-Dehydro-3-deoxy-D-arabino-heptonate 7-phosphate <=> 3-Dehydroquinate + Orthophosphate (R03083, EC 4.2.3.4). Catalysed by 3-dehydroquinate synthase: aroB (QU709_36260).
Step 3: 3-Dehydroquinate => 3-Dehydroshikimate. 3-Dehydroquinate <=> 3-Dehydroshikimate + H2O (R03084, EC 4.2.1.10). Catalysed by 3-dehydroquinate dehydratase II: aroQ (QU709_33200).
Step 4: 3-Dehydroshikimate => Shikimate. Reaction R02413. No gene is listed for this step.
Step 5: Shikimate => Shikimate 3-phosphate. ATP + Shikimate <=> ADP + Shikimate 3-phosphate (R02412, EC 2.7.1.71). Catalysed by shikimate kinase: QU709_36255.
Step 6: Shikimate 3-phosphate => 5-O-(1-Carboxyvinyl)-3-phosphoshikimate. Phosphoenolpyruvate + Shikimate 3-phosphate <=> Orthophosphate + 5-O-(1-Carboxyvinyl)-3-phosphoshikimate (R03460, EC 2.5.1.19). Catalysed by 3-phosphoshikimate 1-carboxyvinyltransferase: aroA (QU709_13460), aroA (QU709_26895), QU709_26900, aroA (QU709_27330).
Step 7: 5-O-(1-Carboxyvinyl)-3-phosphoshikimate => Chorismate. 5-O-(1-Carboxyvinyl)-3-phosphoshikimate <=> Chorismate + Orthophosphate (R01714, EC 4.2.3.5). Catalysed by chorismate synthase: aroC (QU709_36250).

[Tryptophan biosynthesis, chorismate => tryptophan (module M00023, partly present)]
Step 1: Chorismate => Anthranilate. Chorismate + Ammonia <=> Anthranilate + Pyruvate + H2O (R00985, EC 4.1.3.27). Catalysed by anthranilate synthase component I: QU709_32595. Alternatively: Chorismate + L-Glutamine <=> Anthranilate + Pyruvate + L-Glutamate (R00986, EC 4.1.3.27). Catalysed by anthranilate synthase component I: QU709_32595.
Step 2: Anthranilate => N-(5-Phospho-D-ribosyl)anthranilate. N-(5-Phospho-D-ribosyl)anthranilate + Diphosphate <=> Anthranilate + 5-Phospho-alpha-D-ribose 1-diphosphate (R01073, EC 2.4.2.18). Catalysed by anthranilate phosphoribosyltransferase: trpD (QU709_32040).
Step 3: N-(5-Phospho-D-ribosyl)anthranilate <=> 1-(2-Carboxyphenylamino)-1-deoxy-D-ribulose 5-phosphate (R03509, EC 5.3.1.24). Catalysed by phosphoribosylanthranilate isomerase: QU709_20130; phosphoribosyl isomerase A: priA.
Step 4: 1-(2-Carboxyphenylamino)-1-deoxy-D-ribulose 5-phosphate => Indoleglycerol phosphate. 1-(2-Carboxyphenylamino)-1-deoxy-D-ribulose 5-phosphate <=> Indoleglycerol phosphate + CO2 + H2O (R03508, EC 4.1.1.48). Catalysed by indole-3-glycerol phosphate synthase: trpC (QU709_32615), trpC (QU709_41385).
Step 5: Indoleglycerol phosphate => L-Tryptophan. L-Serine + Indoleglycerol phosphate <=> L-Tryptophan + D-Glyceraldehyde 3-phosphate + H2O (R02722, EC 4.2.1.20). Catalysed by tryptophan synthase alpha chain: trpA (QU709_32625); tryptophan synthase beta chain: trpB (QU709_32620).

[Phenylalanine biosynthesis, chorismate => phenylpyruvate => phenylalanine (module M00024, partly present)]
Step 1: Chorismate <=> Prephenate (R01715, EC 5.4.99.5). Catalysed by chorismate mutase: QU709_32770; chorismate mutase: QU709_16050, QU709_27585; chorismate mutase: aroH (QU709_34485).
Step 2: Prephenate => Phenylpyruvate. Prephenate <=> Phenylpyruvate + H2O + CO2 (R01373, EC 4.2.1.51). Catalysed by prephenate dehydratase: pheA (QU709_21390), QU709_45275.
Step 3: Phenylpyruvate => L-Phenylalanine. L-Phenylalanine + 2-Oxoglutarate <=> Phenylpyruvate + L-Glutamate (R00694, EC 2.6.1.1, 2.6.1.9). Catalysed by aspartate aminotransferase: QU709_16705; histidinol-phosphate aminotransferase: hisC, QU709_32540, cobC.

[Tyrosine biosynthesis, chorismate => HPP => tyrosine (module M00025, partly present)]
Step 1: Chorismate => Prephenate. Reaction R01715 (QU709_32770, QU709_16050, QU709_27585, aroH), as in step 1 of module M00024.
Step 2: Prephenate => 3-(4-Hydroxyphenyl)pyruvate. Prephenate + NAD+ <=> 3-(4-Hydroxyphenyl)pyruvate + CO2 + NADH + H+ (R01728, EC 1.3.1.12). Catalysed by prephenate dehydrogenase: QU709_34490.
Step 3: 3-(4-Hydroxyphenyl)pyruvate => L-Tyrosine. L-Tyrosine + 2-Oxoglutarate <=> 3-(4-Hydroxyphenyl)pyruvate + L-Glutamate (R00734, EC 2.6.1.1, 2.6.1.9). Catalysed by aspartate aminotransferase: QU709_16705; histidinol-phosphate aminotransferase: hisC, QU709_32540, cobC.

[Isoleucine biosynthesis, pyruvate => 2-oxobutanoate (module M00535, partly present)]
Step 1: Pyruvate => (R)-2-Methylmalate. Reaction R07399. No gene is listed for this step.
Step 2: (R)-2-Methylmalate => 2-Methylmaleate. (R)-2-Methylmalate <=> 2-Methylmaleate + H2O (R03896, EC 4.2.1.35). Catalysed by 3-isopropylmalate/(R)-2-methylmalate dehydratase large subunit: leuC (QU709_11510); 3-isopropylmalate/(R)-2-methylmalate dehydratase small subunit: leuD (QU709_11505).
Step 3: 2-Methylmaleate => D-erythro-3-Methylmalate. 2-Methylmaleate + H2O <=> D-erythro-3-Methylmalate (R03898, EC 4.2.1.35). Catalysed by 3-isopropylmalate/(R)-2-methylmalate dehydratase large subunit: leuC; 3-isopropylmalate/(R)-2-methylmalate dehydratase small subunit: leuD.
Step 4: D-erythro-3-Methylmalate => 2-Oxobutanoate. 2-Oxobutanoate + CO2 + NADH + H+ <=> D-erythro-3-Methylmalate + NAD+ (R00994, EC 1.1.1.85). Catalysed by 3-isopropylmalate dehydrogenase: QU709_11725.

[Formaldehyde assimilation, ribulose monophosphate pathway (module M00345, partly present)]
Step 1: D-Ribulose 5-phosphate + Formaldehyde <=> D-arabino-Hex-3-ulose 6-phosphate. Reaction R05338. No gene is listed for this step.
Step 2: D-arabino-Hex-3-ulose 6-phosphate <=> D-Fructose 6-phosphate. Reaction R05339. No gene is listed for this step.
Step 3: D-Fructose 6-phosphate <=> D-Fructose 1,6-bisphosphate. ATP + D-Fructose 6-phosphate <=> ADP + D-Fructose 1,6-bisphosphate (R00756, EC 2.7.1.11). Catalysed by ATP-dependent phosphofructokinase / diphosphate-dependent phosphofructokinase: QU709_12450, QU709_32185, QU709_37835.
Step 4: D-Fructose 1,6-bisphosphate <=> D-Glyceraldehyde 3-phosphate. D-Fructose 1,6-bisphosphate <=> Glycerone phosphate + D-Glyceraldehyde 3-phosphate (R01068, EC 4.1.2.13). Catalysed by fructose-bisphosphate aldolase, class II: fbaA (QU709_19130), QU709_41165.

[Further reactions]
* N-Acetyl-L-citrulline => L-Citrulline. N-Acetyl-L-citrulline + H2O <=> Acetate + L-Citrulline (R09107, EC 3.5.1.16). Catalysed by acetylornithine deacetylase: QU709_02275, QU709_17640.
* L-Threonine => 2-Oxobutanoate. L-Threonine <=> 2-Oxobutanoate + Ammonia (R00996, EC 4.3.1.19). Catalysed by threonine dehydratase: ilvA (QU709_14910), QU709_43260.
* L-Methionine => S-Adenosyl-L-methionine. Orthophosphate + Diphosphate + S-Adenosyl-L-methionine <=> ATP + L-Methionine + H2O (R00177, EC 2.5.1.6). Catalysed by S-adenosylmethionine synthetase: metK (QU709_14290), metK (QU709_36350).
* L-Arginine => L-Ornithine + Urea. L-Arginine + H2O <=> L-Ornithine + Urea (R00551, EC 3.5.3.1). Catalysed by arginase: QU709_07015, QU709_43920.
* L-Arogenate => L-Phenylalanine. L-Arogenate <=> L-Phenylalanine + H2O + CO2 (R00691, EC 4.2.1.51). Catalysed by prephenate dehydratase: pheA, QU709_45275.
* D-Ribose 5-phosphate => 5-Phospho-alpha-D-ribose 1-diphosphate. ATP + D-Ribose 5-phosphate <=> AMP + 5-Phospho-alpha-D-ribose 1-diphosphate (R01049, EC 2.7.6.1). Catalysed by ribose-phosphate pyrophosphokinase: QU709_00975, QU709_25240.
* N6-(L-1,3-Dicarboxypropyl)-L-lysine => L-Lysine. N6-(L-1,3-Dicarboxypropyl)-L-lysine + NAD+ + H2O <=> L-Lysine + 2-Oxoglutarate + NADH + H+ (R00715, EC 1.5.1.7). Catalysed by saccharopine dehydrogenase (NAD+, L-lysine forming): QU709_05970.
* L-Aspartate 4-semialdehyde => L-2,4-Diaminobutanoate. L-Glutamate + L-Aspartate 4-semialdehyde <=> 2-Oxoglutarate + L-2,4-Diaminobutanoate (R06977, EC 2.6.1.76). Catalysed by diaminobutyrate-2-oxoglutarate transaminase: QU709_10355, ectB (QU709_33875).
* Pyruvate => Oxaloacetate. ATP + Pyruvate + HCO3- <=> ADP + Orthophosphate + Oxaloacetate (R00344, EC 6.4.1.1). Catalysed by pyruvate carboxylase: QU709_39440.
* 3-Methyl-2-oxobutanoic acid => alpha-Isopropylmalate. alpha-Isopropylmalate + CoA <=> Acetyl-CoA + 3-Methyl-2-oxobutanoic acid + H2O (R01213, EC 2.3.3.13). Catalysed by 2-isopropylmalate synthase: cimA (QU709_11680), QU709_12120, leuA (QU709_28840).
* alpha-Isopropylmalate => (2R,3S)-3-Isopropylmalate. (2R,3S)-3-Isopropylmalate <=> alpha-Isopropylmalate (R10170, EC 4.2.1.33). Catalysed by 3-isopropylmalate/(R)-2-methylmalate dehydratase large subunit: leuC; 3-isopropylmalate/(R)-2-methylmalate dehydratase small subunit: leuD.
* (2R,3S)-3-Isopropylmalate => 4-Methyl-2-oxopentanoate. (2R,3S)-3-Isopropylmalate + NAD+ <=> 4-Methyl-2-oxopentanoate + CO2 + NADH + H+ (R10052, EC 1.1.1.85). Catalysed by 3-isopropylmalate dehydrogenase: QU709_11725.
* L-Aspartate <=> Oxaloacetate. L-Aspartate + 2-Oxoglutarate <=> Oxaloacetate + L-Glutamate (R00355, EC 2.6.1.1). Catalysed by aspartate aminotransferase: QU709_16705.
* L-Aspartate => L-Asparagine. ATP + L-Aspartate + L-Glutamine + H2O <=> AMP + Diphosphate + L-Asparagine + L-Glutamate (R00578, EC 6.3.5.4). Catalysed by asparagine synthase (glutamine-hydrolysing): asnB (QU709_09695), QU709_26890, asnB (QU709_42870).
* L-Glutamate => L-Glutamine. ATP + L-Glutamate + Ammonia <=> ADP + Orthophosphate + L-Glutamine (R00253, EC 6.3.1.2). Catalysed by glutamine synthetase: QU709_02970, QU709_04335, QU709_29600, QU709_31555, glnII (QU709_31695), glnA (QU709_31755), QU709_35560, QU709_38430.
* L-Glutamine => L-Glutamate. 2 L-Glutamate + NADP+ <=> L-Glutamine + 2-Oxoglutarate + NADPH + H+ (R00114, EC 1.4.1.13). Catalysed by glutamate synthase (NADPH) large chain: gltB (QU709_32680); glutamate synthase (NADPH) small chain: QU709_32685, QU709_33085.
* L-Threonine <=> Glycine. L-Threonine <=> Glycine + Acetaldehyde (R00751, EC 4.1.2.48). Catalysed by threonine aldolase: QU709_39830.
* Glycine <=> L-Serine. 5,10-Methylenetetrahydrofolate + Glycine + H2O <=> Tetrahydrofolate + L-Serine (R00945, EC 2.1.2.1). Catalysed by glycine hydroxymethyltransferase: glyA (QU709_12030), glyA (QU709_12775), QU709_15670.
* L-Serine => Pyruvate. L-Serine <=> Pyruvate + Ammonia (R00220, EC 4.3.1.17, 4.3.1.19). Catalysed by L-serine dehydratase: QU709_12035; threonine dehydratase: ilvA, QU709_43260.
* 2-Oxoglutarate <=> L-Glutamate. L-Alanine + 2-Oxoglutarate <=> Pyruvate + L-Glutamate (R00258, EC 2.6.1.2). Catalysed by alanine-synthesizing transaminase: QU709_07610, QU709_14785.
* (S)-1-Pyrroline-5-carboxylate => L-Proline. L-Proline + NAD+ <=> (S)-1-Pyrroline-5-carboxylate + NADH + H+ (R01248, EC 1.5.1.2). Catalysed by pyrroline-5-carboxylate reductase: proC.
* O-Phospho-L-serine => L-Cysteine. O-Phospho-L-serine + Hydrogen sulfide <=> L-Cysteine + Orthophosphate (R07274, EC 2.5.1.47). Catalysed by cysteine synthase: QU709_41265.
* L-Histidinol => L-Histidine. L-Histidinol + 2 NAD+ + H2O <=> L-Histidine + 2 NADH + 2 H+ (R01158, EC 1.1.1.23). Catalysed by histidinol dehydrogenase: hisD.
* L-Leucine <=> 4-Methyl-2-oxopentanoate. L-Leucine + 2-Oxoglutarate <=> 4-Methyl-2-oxopentanoate + L-Glutamate (R01090, EC 2.6.1.42). Catalysed by branched-chain amino acid aminotransferase: QU709_11720, QU709_35960.

[Modules complete in this genome]
* Valine/isoleucine biosynthesis, pyruvate => valine / 2-oxobutanoate => isoleucine (M00019)
* Serine biosynthesis, glycerate-3P => serine (M00020)
* Cysteine biosynthesis, serine => cysteine (M00021)
* Histidine biosynthesis, PRPP => histidine (M00026)
* Ornithine biosynthesis, glutamate => ornithine (M00028)
* Ectoine biosynthesis, aspartate => ectoine (M00033)
* Cysteine biosynthesis, homocysteine + serine => cysteine (M00338)
* Citrate cycle, first carbon oxidation, oxaloacetate => 2-oxoglutarate (M00010)
* Glycolysis, core module involving three-carbon compounds (M00002)
* PRPP biosynthesis, ribose-5P => PRPP (M00005)
* Pentose phosphate pathway, non-oxidative phase, fructose-6P => ribose-5P (M00007)
* Proline biosynthesis, glutamate => proline (M00015)
* Lysine biosynthesis, succinyl-DAP pathway, aspartate => lysine (M00016)
* Threonine biosynthesis, aspartate => homoserine => threonine (M00018)
* Isoleucine biosynthesis, threonine => 2-oxobutanoate => isoleucine (M00570)
* Leucine biosynthesis, 2-oxoisovalerate => 2-oxoisocaproate (M00432)
* Arginine biosynthesis, ornithine => arginine (M00844)
